Arginine and proline metabolism in Bacillus glycinifermentans
Subsystem of KBase model GCF_900093775.1, a genome-scale metabolic model of Bacillus glycinifermentans. It holds 28 reactions and 31 genes.
The model file names no subsystems; reactions are grouped by the subsystem or pathway that their identifiers have in BiGG, VMH, KEGG or MetaCyc, so a group may be only a fragment of its pathway.

- Acetyl-CoA + Spermidine -> CoA + H+ + N8-Acetylspermidine in the cytosol. Spermidine acetyltransferase (N8) (EC 2.3.1.57), encoded by BGLY_RS11105.
- H2O + L-Arginine -> NH3 + Citrulline in the cytosol. L-Arginine iminohydrolase (EC 3.5.3.6), encoded by BGLY_RS08640 and BGLY_RS22580.
- FAD + L-Proline <-> FADH2 + 1-Pyrroline-5-carboxylate in the cytosol. Proline dehydrogenase (EC 1.5.99.8), encoded by BGLY_RS02055.
- NADP + L-Proline <-> NADPH + 2 H+ + 1-Pyrroline-5-carboxylate in the cytosol. L-Proline:NADP+ 5-oxidoreductase (EC 1.5.1.2), encoded by BGLY_RS07090 or (BGLY_RS11415 and BGLY_RS13985) or BGLY_RS14990.
- NAD + L-Proline <-> NADH + 2 H+ + 1-Pyrroline-5-carboxylate in the cytosol. L-Proline:NAD+ 5-oxidoreductase (EC 1.5.1.2), encoded by BGLY_RS07090 or (BGLY_RS11415 and BGLY_RS13985).
- 2-Oxoglutarate + N-Acetylornithine <-> L-Glutamate + 2-Acetamido-5-oxopentanoate in the cytosol. N2-Acetyl-L-ornithine:2-oxoglutarate aminotransferase (EC 2.6.1.11), encoded by BGLY_RS06385.
- ATP + L-Glutamate <-> ADP + L-Glutamyl 5-phosphate in the cytosol. ATP:L-glutamate 5-phosphotransferase (EC 2.7.2.11), encoded by BGLY_RS07190 and BGLY_RS11420.
- NADPH + H+ + L-Glutamyl 5-phosphate -> NADP + Phosphate + L-Glutamate5-semialdehyde in the cytosol. L-glutamate-5-semialdehyde:NADP+ 5-oxidoreductase (phosphorylating) (EC 1.2.1.41), encoded by BGLY_RS07195 and BGLY_RS11425.
- L-Glutamate5-semialdehyde -> H2O + H+ + 1-Pyrroline-5-carboxylate in the cytosol. L-glutamate 5-semialdehyde dehydratase (spontaneous), no gene assigned.
- 2-Oxoglutarate + Ornithine <-> L-Glutamate + L-Glutamate5-semialdehyde in the cytosol. L-Ornithine:2-oxo-acid aminotransferase (EC 2.6.1.13), encoded by BGLY_RS02300.
- Acetyl-CoA + L-Glutamate -> CoA + H+ + N-Acetyl-L-glutamate in the cytosol. Acetyl-CoA:L-glutamate N-acetyltransferase (EC 2.3.1.1), encoded by BGLY_RS06375.
- L-Glutamate + N-Acetylornithine <-> Ornithine + N-Acetyl-L-glutamate in the cytosol. N2-Acetyl-L-ornithine:L-glutamate N-acetyltransferase (EC 2.3.1.35), encoded by BGLY_RS06375.
- H2O + N-Acetylornithine <-> Acetate + Ornithine in the cytosol. N2-Acetyl-L-ornithine amidohydrolase (EC 3.5.1.14, 3.5.1.16), encoded by BGLY_RS12630.
- Ornithine + Carbamoylphosphate -> Phosphate + H+ + Citrulline in the cytosol. Carbamoyl-phosphate:L-ornithine carbamoyltransferase (EC 2.1.3.3), encoded by BGLY_RS22585 and BGLY_RS06400.
- ATP + N-Acetyl-L-glutamate <-> ADP + n-acetylglutamyl-phosphate in the cytosol. ATP:N-acetyl-L-glutamate 5-phosphotransferase (EC 2.7.2.8), encoded by BGLY_RS06380.
- NADPH + H+ + n-acetylglutamyl-phosphate -> NADP + Phosphate + 2-Acetamido-5-oxopentanoate in the cytosol. N-acetyl-L-glutamate-5-semialdehyde:NADP+ 5-oxidoreductase (phosphrylating) (EC 1.2.1.38), encoded by BGLY_RS06370.
- H2O + NAD + L-Glutamate5-semialdehyde -> NADH + L-Glutamate + 2 H+ in the cytosol. L-Glutamate 5-semialdehyde:NAD+ oxidoreductase (EC 1.2.1.88, 1.5.1.12), encoded by BGLY_RS02060.
- H2O + 4-Guanidinobutanamide -> NH3 + 4-Guanidinobutanoate in the cytosol. 4-Guanidinobutanamide amidohydrolase (EC 3.5.1.4), encoded by BGLY_RS07400.
- L-Arginine + H+ -> CO2 + Agmatine in the cytosol. L-arginine carboxy-lyase (agmatine-forming) (EC 4.1.1.19), encoded by BGLY_RS08465.
- H2O + Agmatine -> Urea + Putrescine in the cytosol. Agmatine amidinohydrolase (EC 3.5.3.11), encoded by BGLY_RS21725.
- H2O + L-Arginine -> Ornithine + Urea in the cytosol. L-Arginine amidinohydrolase (EC 3.5.3.1), encoded by BGLY_RS02310 and BGLY_RS01070.
- FAD + trans-4-Hydroxy-L-proline <-> FADH2 + 3-Hydroxy-L-1-pyrroline-5-carboxylate in the cytosol. trans-4-Hydroxy-L-proline:(acceptor) oxidoreductase (EC 1.5.-.-), encoded by BGLY_RS02055.
- NADP + trans-4-Hydroxy-L-proline <-> NADPH + 2 H+ + 3-Hydroxy-L-1-pyrroline-5-carboxylate in the cytosol. trans-4-Hydroxy-L-proline:NADP+ 5-oxidoreductase (EC 1.5.1.2), encoded by BGLY_RS07090.
- NAD + trans-4-Hydroxy-L-proline <-> NADH + 2 H+ + 3-Hydroxy-L-1-pyrroline-5-carboxylate in the cytosol. trans-4-Hydroxy-L-proline:NAD+ 5-oxidoreductase (EC 1.5.1.2), encoded by BGLY_RS07090.
- H2O + NADP + 4-Aminobutanal -> NADPH + 2 H+ + GABA in the cytosol. 4-Aminobutyraldehyde:NAD+ oxidoreductase (EC 1.2.1.3), encoded by BGLY_RS12405 and BGLY_RS04030.
- H2O + NAD + 4-Aminobutanal -> NADH + 2 H+ + GABA in the cytosol. 4-aminobutanal:NAD+ 1-oxidoreductase (EC 1.2.1.-, 1.2.1.19, 1.2.1.3), encoded by BGLY_RS12405 and BGLY_RS04030.
- H2O + 3 H+ + Allophanate -> 2 CO2 + 2 NH3 in the cytosol. Urea-1-carboxylate amidohydrolase (EC 3.5.1.54), encoded by BGLY_RS02710 and BGLY_RS02705.
- NADPH + O2 + L-Arginine + H+ -> H2O + NADP + N-(omega)-Hydroxyarginine in the cytosol. L-Arginine,NADPH:oxygen oxidoreductase (N-(omega)-hydroxyarginine-forming) (EC 1.14.13.39), encoded by BGLY_RS04185.